A KEGG organism pathway
Organism: Rickettsia bellii OSU 85-389 (Prokaryotes > Bacteria > Alphaproteobacteria > Rickettsia)
Derived from the reference map by orthology, which does not show that the pathway is active here.

Reactions:
  CDP-choline + (FucNAc4N)1 (GalNAc)2 (Glc)1 (Rib-ol)1 (P)1 (PP-Und)1 => (Cho)1 (FucNAc4N)1 (GalNAc)2 (Glc)1 (Rib-ol)1 (P)2 (PP-Und)1. CDP-choline + G13199 <=> CMP + G13200 (R12821, EC 2.7.8.-). Catalysed by lipopolysaccharide cholinephosphotransferase: A1I_02920.

The pathway described above: Teichoic acid biosynthesis - Rickettsia bellii OSU 85-389
KEGG pathway rbo00552
Class: Metabolism > Glycan biosynthesis and metabolism

Teichoic acids (TAs) are a class of cell surface glycopolymers found in the cell wall of Gram-positive bacteria. They are anionic polymers consisting of glycerol phosphate (GroP) or ribitol phosphate (RboP) repeat units linked by phosphodiester bonds. There are two types of teichoic acids: wall teichoic acid (WTA), which is attached to peptidoglycan by a disaccharide linkage unit, and lipoteichoic acid (LTA), which is attached to the plasma membrane by the Glc-DAG anchor. The repat units of both WTA and LTA may further be modified by glycosyl residues and/or D-alanine esters, generating structural variations.
